One subsystem of SRR9220123.asm1 (Gibbons-Lab/2021_microbiome_course_data), a genome-scale metabolic model of an organism or community that the file does not name: 8 reactions and 18 genes.
The model file names no subsystems; reactions are grouped by the subsystem or pathway that their identifiers have in BiGG, VMH, KEGG or MetaCyc, so a group may be only a fragment of its pathway.

- Aminoacetone + H2O + O2 -> Hydrogen peroxide + Methylglyoxal + Ammonium in the cytosol. Aminoacetone:oxygen oxidoreductase(deaminating)(flavin-containing) (EC 1.4.3.21, 1.4.3.4, 1.4.3.6), encoded by k141_192_17.
- H+ + Methylglyoxal + NADPH -> Acetol cytosol + NADP+ in the cytosol. Aldose reductase (methylglyoxal) (EC 1.1.1.-), encoded by k141_0_28 or k141_138_64 or k141_138_73 or k141_167_24 or k141_182_16 or k141_229_20 or k141_2_6 or k141_69_2 or k141_71_39 or k141_99_48.
- H2O + Methylglyoxal -> H+ + D-Lactate in the cytosol. Glyoxalase III (EC 4.2.1.130), encoded by k141_158_2.
- H+ + Methylglyoxal + NADH -> D-Lactaldehyde + NAD+ in the cytosol. D-Lactaldehyde:NAD+ 1-oxidoreductase (EC 1.1.1.78, 1.1.1.79), encoded by k141_0_94 or k141_138_73 or k141_229_20.
- H+ + D-Lactaldehyde + NADH <-> (R)-Propane-1,2-diol + NAD+ in the cytosol. Lacaldehyde reductase (R-propane-1,2-diol forming) (EC 1.1.1.77), encoded by k141_138_73 or k141_229_53.
- Reduced glutathione + Methylglyoxal -> (R)-S-Lactoylglutathione in the cytosol. Lactoylglutathione lyase (EC 4.4.1.5), encoded by k141_158_2 or k141_167_250 or k141_99_15.
- H2O + (R)-S-Lactoylglutathione -> Reduced glutathione + H+ + D-Lactate in the cytosol. Hydroxyacylglutathione hydrolase (EC 3.1.2.6), encoded by k141_158_2 or k141_69_7.
- Dihydroxyacetone phosphate -> Methylglyoxal + Phosphate in the cytosol. Methylglyoxal synthase (EC 4.2.3.3), encoded by k141_42_146 (can also be spontaneous).

Genes: k141_192_17, k141_0_28, k141_138_64, k141_138_73, k141_167_24, k141_182_16, k141_229_20, k141_2_6, k141_69_2, k141_71_39, k141_99_48, k141_158_2, k141_69_7, k141_0_94, k141_229_53, k141_167_250, k141_99_15, k141_42_146

Subsystem: Methylglyoxal Metabolism